A KEGG organism pathway
Organism: Methanobacterium sp. BRmetb2 (Prokaryotes > Archaea > Methanobacteriota > Methanobacterium)
Genes are placed on KEGG's reference pathway by orthology. The organism may not use every step.

Genes
* CIT01_08800: preprotein translocase subunit SecY [K03076]
* CIT01_02070: preprotein translocase subunit SecD [K03072]
* CIT01_02065: preprotein translocase subunit SecF [K03074]
* CIT01_04825: signal recognition particle protein [K03106; EC 3.6.5.4]
* ffs (CIT01_08510): signal recognition particle sRNA [K01983]
* CIT01_06720: signal recognition particle-docking protein FtsY [K03110]
* CIT01_07060: protein translocase SEC61 complex subunit gamma [K07342]
* CIT01_09860: signal recognition particle protein Srp19 [K03105]
* CIT01_05960: arsenic-transporting ATPase [K01551; EC 7.3.2.7, 7.3.-.-]
* CIT01_03260: signal peptidase I [K13280; EC 3.4.21.89]
* CIT01_05545: signal peptidase I [K13280; EC 3.4.21.89]

Name of this pathway: Protein export - Methanobacterium sp. BRmetb2
KEGG pathway mett03060
Class: Genetic Information Processing > Folding, sorting and degradation

The protein export is the active transport of proteins from the cytoplasm to the exterior of the cell, or to the periplasmic compartment in Gram-negative bacteria. The sec dependent pathway is the general protein export system that transports newly synthesized proteins into or across the cell membrane. The translocation channel is formed from a conserved trimeric membrane protein complex, called the Sec61/SecY complex. The twin-arginine translocation (Tat) pathway is another protein transport system that transports folded proteins in bacteria, archaea, and chloroplasts. Many Tat systems comprise three functionally different membrane proteins, TatA, TatB, and TatC, but TatA and TatE seem to have overlapping functions, with TatA having by far the more important role.
